Transport, Outer Membrane in an organism or community that the file does not name
Subsystem of GCF_012317185.1 (pascalaldo/bigg_models_data), a genome-scale metabolic model of an organism or community that the file does not name. It holds 13 reactions.
The model file names no subsystems; reactions are grouped by the subsystem or pathway that their identifiers have in BiGG, VMH, KEGG or MetaCyc, so a group may be only a fragment of its pathway.

- Carbon monoxide [extracellular space] <-> Carbon monoxide [periplasm]. Co transport via diffusion (extracellular to periplasm), spontaneous (no gene). MetaNetX MNXR96863.
Boundary reactions, extracellular space, both ways: (2R,4S)-2-methyl-2,3,3,4-tetrahydroxytetrahydrofuran; Beta alanylL alanine; Beta alanyl beta alanine; Beta alanylL glycine; Beta alanylL leucine; Beta Alaninamide; L-Carnosine; Guanine.
Boundary reactions, periplasm, leaves the system: Cellulose (n=4 repeating units).
Boundary reactions, periplasm, both ways: Flavin adenine dinucleotide oxidized; FMN C17H19N4O9P; 3 Hydroxy 4Z decenic acid.